Glycerolipid metabolism in Hoylesella saccharolytica F0055
Subsystem of 1127699.140 (emmamglass/ProbioticsAndWomensHealth), a genome-scale metabolic model of Hoylesella saccharolytica F0055. It holds 5 reactions and 9 genes.
The model file names no subsystems; reactions are grouped by the subsystem or pathway that their identifiers have in BiGG, VMH, KEGG or MetaCyc, so a group may be only a fragment of its pathway.
The model names genes by KEGG entries, such as ppsc:EHS13_04815. These are probably homologs, not this organism's own genes.

1. Digalactosyl-diacylglycerol galactohydrolase (rxn15469_c), EC 3.2.1.22
   2,3-Di-O-acyl-1-O-(6-O-alpha-D-galactosyl-beta-D-galactosyl)-D- glycerol + H2O ⇌ MGDG + alpha-D-Galactose  (cytosol)
   Genes: ppsc:EHS13_04815 or bxy:BXY_26080 or bxy:BXY_26070

2. Phosphatidylglycerol:Membrane-Derived-Oligosaccharide-D-Glucose Glycerophosphotransferase (rxn06850_c), EC 2.7.8.20
   Diglucosyl-diacylglycerol + Phosphatidylglycerol ⇌ Glycerophosphoglycoglycerolipid + 1,2-Diacyl-sn-glycerol  (cytosol)
   Genes: merd:EB233_23645 or fcm:BIW12_12800 or cohn:KCTCHS21_57100

3. ATP:1,2-diacylglycerol 3-phosphotransferase (rxn06139_c), EC 2.7.1.107
   ATP + 1,2-Diacyl-sn-glycerol ⇌ ADP + H+ + 1,2-diacyl-sn-glycerol 3-phosphate  (cytosol)
   Genes: poc:NCTC13071_01867 or boa:Bovatus_04554

4. Monoacylglycerol Acylhydrolase (rxn15667_c), EC 3.1.1.23, 3.1.1.79
   Glyceride + H2O ⇌ Carboxylic acid + H+ + Glycerol  (cytosol)
   Genes: hau:Haur_2956

5. Glycerol:NAD+ oxidoreductase (rxn00763_c), EC 1.1.1.-, 1.1.1.1, 1.1.1.21
   NAD + Glycerol ⇌ D-Glyceraldehyde + NADH + H+  (cytosol)

Genes: ppsc:EHS13_04815, bxy:BXY_26080, bxy:BXY_26070, merd:EB233_23645, fcm:BIW12_12800, cohn:KCTCHS21_57100, poc:NCTC13071_01867, boa:Bovatus_04554, hau:Haur_2956